glycogen biosynthesis III (from alpha-maltose 1-phosphate) in an organism or community that the file does not name
Subsystem of MAG1 (Sahak212/metabolic_models), a genome-scale metabolic model of an organism or community that the file does not name. It holds 16 reactions and 6 genes.

1. alpha-D-Glucose 1-phosphate 1,6-phosphomutase (rxn00704_c0), EC 5.4.2.2, 2.7.5.1
   Glucose-1-phosphate <-> D-glucose-6-phosphate  (cytosol)
   Genes: gnl_Prokka_MAG1_2_52762_51476 or gnl_Prokka_MAG1_2_114442_115677

2. D-Ribose 1,5-phosphomutase (rxn00778_c0), EC 5.4.2.2, 2.7.5.1
   Ribose 1-phosphate <-> ribose-5-phosphate  (cytosol)
   Genes: gnl_Prokka_MAG1_2_52762_51476 or gnl_Prokka_MAG1_2_114442_115677

3. Maltose alpha-D-glucosylmutase (rxn01134_c0), EC 5.4.99.16
   Maltose <-> TRHL  (cytosol)
   Genes: gnl_Prokka_MAG1_2_18659_17451 or gnl_Prokka_MAG1_2_1507461_1508651

4. Maltose alpha-D-glucosylmutase (rxn15225_c0), EC 5.4.99.16
   alpha-Maltose <-> TRHL  (cytosol)
   Genes: gnl_Prokka_MAG1_2_18659_17451 or gnl_Prokka_MAG1_2_1507461_1508651

5. Maltose alpha-D-glucosylmutase (rxn15226_c0), EC 5.4.99.16
   beta-Maltose <-> TRHL  (cytosol)
   Genes: gnl_Prokka_MAG1_2_18659_17451 or gnl_Prokka_MAG1_2_1507461_1508651

6. Trehalose-6-phosphate phosphohydrolase (rxn02004_c0), EC 3.1.3.12
   H2O + Trehalose 6-phosphate -> Phosphate + TRHL  (cytosol)
   Genes: gnl_Prokka_MAG1_2_101582_99417

7. alpha-D-Hexose 1-phosphate 1,6-phosphomutase (rxn02379_c0), EC 5.4.2.2, 2.7.5.1
   alpha-D-Hexose 1-phosphate <-> alpha-D-Hexose 6-phosphate  (cytosol)
   Genes: gnl_Prokka_MAG1_2_52762_51476 or gnl_Prokka_MAG1_2_114442_115677

8. 1,4-alpha-glucan branching enzyme (glycogen -> bglycogen) (rxn08605_c0), EC 2.4.1.18
   branching glycogen -> Glycogen  (cytosol)
   Genes: gnl_Prokka_MAG1_2_2320443_2318518

9. 1,4-alpha-glucan branching enzyme (rxn09399_c0), EC 2.4.1.18
   Amylose <-> Glycogen  (cytosol)
   Genes: gnl_Prokka_MAG1_2_2320443_2318518

10. alpha-D-glucose 1,6-phosphomutase (rxn12204_c0), EC 5.4.2.2, 2.7.5.1
   Glucose-1-phosphate <-> beta-D-Glucose 6-phosphate  (cytosol)
   Genes: gnl_Prokka_MAG1_2_52762_51476 or gnl_Prokka_MAG1_2_114442_115677

11. D-Ribose 1,5-phosphomutase (rxn15115_c0), EC 5.4.2.2, 2.7.5.1
   Ribose 1-phosphate <-> alpha-D-Ribose 5-phosphate  (cytosol)
   Genes: gnl_Prokka_MAG1_2_52762_51476 or gnl_Prokka_MAG1_2_114442_115677

12. 6-O-mycolyl-trehalose-6-phosphatase (rxn26560_c0), EC 3.1.3.12
   H2O + 6-O-mycolyl-trehalose-6-phosphate-c0 -> Phosphate + alpha,alpha'-Trehalose 6-mycolate  (cytosol)
   Genes: gnl_Prokka_MAG1_2_101582_99417

13. 6-O-cis-methoxy-mycolyl-trehalose-6-phosphatase (rxn26561_c0), EC 3.1.3.12
   H2O + 6-O-cis-methoxy-mycolyl-trehalose 6-phosphate -> Phosphate + trehalose-cis-methoxy-mono-mycolate  (cytosol)
   Genes: gnl_Prokka_MAG1_2_101582_99417

14. 6-O-trans-methoxy-mycolyl-trehalose-6-phosphatase (rxn26562_c0), EC 3.1.3.12
   H2O + 6-O-trans-methoxy-mycolyl-trehalose 6-phosphate -> Phosphate + trehalose-trans-methoxy-mono-mycolate  (cytosol)
   Genes: gnl_Prokka_MAG1_2_101582_99417

15. 6-O-cis-keto-mycolyl-trehalose-6-phosphatase (rxn26563_c0), EC 3.1.3.12
   H2O + 6-O-cis-keto-mycolyl-trehalose 6-phosphate -> Phosphate + trehalose-cis-keto-mono-mycolate  (cytosol)
   Genes: gnl_Prokka_MAG1_2_101582_99417

16. 6-O-trans-keto-mycolyl-trehalose-6-phosphatase (rxn26564_c0), EC 3.1.3.12
   H2O + 6-O-trans-keto-mycolyl-trehalose 6-phosphate -> Phosphate + trehalose-trans-keto-mono-mycolate  (cytosol)
   Genes: gnl_Prokka_MAG1_2_101582_99417

Genes: gnl_Prokka_MAG1_2_52762_51476, gnl_Prokka_MAG1_2_114442_115677, gnl_Prokka_MAG1_2_18659_17451, gnl_Prokka_MAG1_2_1507461_1508651, gnl_Prokka_MAG1_2_101582_99417, gnl_Prokka_MAG1_2_2320443_2318518